SRR9206303.asm1 (Gibbons-Lab/2021_microbiome_course_data): Butanoate metabolism
Organism: an organism or community that the file does not name
17 reactions and 12 genes.
The model file names no subsystems; reactions are grouped by the subsystem or pathway that their identifiers have in BiGG, VMH, KEGG or MetaCyc, so a group may be only a fragment of its pathway.

- Acetaldehyde + Acetyl-CoA + H+ + NADH <-> S-acetoin + CoA + NAD+ in the cytosol. AAAN, encoded by k141_25_1.
- Butanol + NADP+ -> Butanal + H+ + NADPH in the cytosol. Alcohol dehydrogenase (butanol) NADP depnedent (EC 1.1.1.-, 1.1.1.1, 1.1.1.188, 1.1.1.2, 1.1.1.21), encoded by k141_10_62.
- Butanal + H+ + NADH <-> 1-Butanol + NAD+ in the cytosol. Butanol synthase (EC 1.1.1.-), encoded by k141_10_62 or k141_35_87 or k141_66_152 or k141_66_31.
- Butanal + H+ + NADPH -> 1-Butanol + NADP+ in the cytosol. Butanol synthase (NADPH) (EC 1.1.1.-, 1.1.1.1, 1.1.1.188, 1.1.1.2, 1.1.1.21), encoded by k141_10_62 or k141_35_87.
- (R)-3-Hydroxybutanoate + NAD+ <-> Acetoacetate + H+ + NADH in the cytosol. 3-HYDROXYBUTYRATE-DEHYDROGENASE-RXN (EC 1.1.1.30), encoded by k141_66_31 or k141_74_64.
- ATP + Butyrate (n-C4:0) <-> ADP + Butanoyl phosphate in the cytosol. Butyrate kinase (EC 2.7.2.7), encoded by k141_22_59.
- Butanoyl-CoA + Phosphate <-> Butanoyl phosphate + CoA in the cytosol. Phosphate butyryltransferase (EC 2.3.1.19), encoded by k141_22_60.
- CO2 + H2O <-> H+ + Bicarbonate in the cytosol. HCO3 equilibration reaction (EC 4.2.1.1), encoded by k141_42_11 (can also be spontaneous).
- 2 H+ + NADH + Succinic semialdehyde <-> 4-hydroxybutyrate + NAD+ in the cytosol. SSAH, no gene assigned.
- Acetyl-CoA + 4-hydroxybutyrate -> 4-Hydroxybutanoyl-CoA + Acetate + H+ in the cytosol. A4HBCT, encoded by k141_43_4.
- 4-Hydroxybutanoyl-CoA -> H2O + Vinylacetyl-CoA in the cytosol. 4-hydroxybutanoyl-CoA dehydratase, no gene assigned.
- Crotonoyl-CoA + H+ + NADPH -> Butanoyl-CoA + NADP+ in the cytosol. T2ECR, encoded by k141_66_115.
- Butanoyl-CoA + H+ + NADPH -> Butanal + CoA + NADP+ in the cytosol. BNOCA, encoded by k141_10_62 or k141_35_87.
- Butanoyl-CoA + H+ + NADH -> Butanal + CoA + NAD+ in the cytosol. Butyryl-coA reductase (NADH) (EC 1.2.1.10, 1.2.1.57, 1.2.1.87), encoded by k141_10_62 or k141_35_87.
- R Acetoin + NAD+ -> Diacetyl + H+ + NADH in the cytosol. Acetoin dehydrogenase (EC 1.1.1.303), no gene assigned.
- Diacetyl + NADH + H+ -> R Acetoin + NAD+ in the cytosol. ACTD_1, encoded by k141_67_57.
- Diacetyl + NADH + H+ -> S-acetoin + NAD+ in the cytosol. SAOR, encoded by k141_67_57.

Genes: k141_43_4, k141_25_1, k141_67_57, k141_10_62, k141_66_31, k141_74_64, k141_35_87, k141_66_152, k141_22_59, k141_42_11, k141_22_60, k141_66_115